Sulfur metabolism in Salmonella bongori NCTC 12419
Subsystem of AGORA2 Salmonella bongori NCTC 12419, a genome-scale metabolic model of Salmonella bongori NCTC 12419, version 2.01. It holds 5 reactions and 7 genes.

1. Sulfate adenyltransferase, EC 2.7.7.4
   ATP + GTP + H2O + sulfate → 5-adenylyl sulfate(2-) + GDP + phosphate + Diphosphate  (cytosol)
   Genes: cysD and cysN

2. sulfite reductase (NADPH2), EC 1.8.2.2
   3 H2O + Hydrogen sulfide + 3 NADP+ ⇌ 5 H+ + 3 NADPH + Sulfite  (cytosol)
   Genes: cysJ and cysI

3. Thiosulfate Sulfurtransferase, EC 2.8.1.1
   hydrogen cyanide + thiosulfate(2-) ⇌ H+ + Sulfite + thiocyanate  (cytosol)
   Genes: glpE

4. AMP,sulfite:thioredoxin-disulfide oxidoreductase(adenosine-5-phosphosulfate-forming), EC 1.8.4.10
   H2O + Phosphoadenosine phosphosulfate + Reduced thioredoxin → AMP + 2 H+ + phosphate + Sulfite + Oxidized thioredoxin  (cytosol)
   Genes: unknown gene and cysH

5. Thioredoxin reductase (EC 1.8.1.9)
   H+ + NADPH + Oxidized thioredoxin ⇌ NADP+ + Reduced thioredoxin  (cytosol)
   Genes: trxB